Inositol phosphate metabolism in Synechococcus sp. (strain CC9902)
Subsystem of Path2Models BMID000000141187, a genome-scale metabolic model of Synechococcus sp. (strain CC9902). It holds 4 reactions and 4 genes.
The model assigns no subsystems; reactions are grouped by the KEGG pathway of their KEGG reaction, so a group may be only a fragment of its pathway. Arrows are two-way because the pipeline did not curate directions.

reaction | equation | compartment | EC | gene rule | PMID
MNXR5115_i: D-glyceraldehyde-3-phosphate aldose-ketose-isomerase | glycerone phosphate ⇌ D-glyceraldehyde 3-phosphate | intracellular | 5.3.1.1 | Syncc9902_0830 or MetaCyc_GJCI_840_MONOMER | -
MNXR3546_i: 1D-myo-Inositol 3-phosphate phosphohydrolase | H2O + 1D-myo-inositol 3-phosphate(2-) ⇌ myo-inositol + phosphate | intracellular | 3.1.3.25 | Syncc9902_1086 | -
MNXR3547_i: 1D-myo-Inositol 4-phosphate phosphohydrolase | H2O + 1D-myo-inositol 4-phosphate(2-) ⇌ myo-inositol + phosphate | intracellular | 3.1.3.25 | Syncc9902_1086 | -
MNXR3542_i: 1D-myo-Inositol 1-phosphate phosphohydrolase | H2O + 1D-myo-inositol 1-phosphate(2-) ⇌ myo-inositol + phosphate | intracellular | 3.1.3.25 | Syncc9902_1086 or MetaCyc_GJCI_1096_MONOMER | -

Genes: Syncc9902_0830, MetaCyc_GJCI_840_MONOMER, Syncc9902_1086, MetaCyc_GJCI_1096_MONOMER